488.146 (emmamglass/PATHGENN): Glyoxylate and dicarboxylate metabolism
Organism: Neisseria mucosa
8 reactions and 20 genes.
The model file names no subsystems; reactions are grouped by the subsystem or pathway that their identifiers have in BiGG, VMH, KEGG or MetaCyc, so a group may be only a fragment of its pathway.
The model names genes by KEGG entries, such as sacz:AOT14_05880. These are probably homologs, not this organism's own genes.

1. Phosphoglycolate Phosphatase, Glyoxysomal (rxn35247_c), EC 3.1.3.18
   2-Phosphoglycolate + H2O → Glycolate + Phosphate  (cytosol)
   Genes: sacz:AOT14_05880 or nfv:FAH67_09170 or nfv:FAH67_01635 or ssal:SPISAL_01740

2. (S)-2-Hydroxy-Acid Oxidase (rxn34231_c), EC 1.1.3.15
   O2 + Glycolate → Glyoxalate + H2O2  (cytosol)
   Genes: tcm:HL41_07295 or brn:D1F64_04250 or nis:NIS_0341

3. Glycolate dehydrogenase (NAD) (rxn34300_c), EC 1.1.1.26, 1.1.1.29, 1.1.99.14
   NAD + Glycolate ⇌ NADH + Glyoxalate + H+  (cytosol)
   Genes: nfv:FAH67_09495

4. 2-Keto-4-Hydroxyglutaric Aldolase (rxn18964_c), EC 4.1.3.16, 4.1.3.42
   4-Hydroxy-2-oxoglutarate ⇌ Pyruvate + Glyoxalate  (cytosol)
   Genes: nfv:FAH67_01325

5. Glycolaldehyde Dehydrogenase (rxn31785_c), EC 1.2.1.21
   Glycolaldehyde + H2O + NAD → NADH + 2 H+ + Glycolate  (cytosol)
   Genes: nfv:FAH67_10145

6. Aminomethyltransferase (rxn19763_c), EC 1.4.4.2, 1.8.1.4, 2.1.2.10
   NAD + Glycine + Tetrahydrofolate ⇌ NADH + CO2 + NH3 + 5-10-Methylenetetrahydrofolate  (cytosol)
   Genes: nsf:FAH66_00155 or nfv:FAH67_07605 or nsi:A6J88_06460 or nmm:NMBM01240149_1132 or nsf:FAH66_05530 or nsi:A6J88_09450 or mym:A176_000558

7. CAT (rxn31381_c), EC 1.11.1.21, 1.11.1.6
   2 H2O2 → 2 H2O + O2  (cytosol)
   Genes: nms:NMBM01240355_0222

8. Nad+ Oxidoreductase (rxn33328_c), EC 1.17.1.9, 1.2.1.2
   NAD + Formate → NADH + CO2  (cytosol)
   Genes: sul:SYO3AOP1_0029 or our:CEQ07_08255